Xylene degradation in Chlamydophila psittaci (strain ATCC VR-125 / 6BC)
Subsystem of Path2Models BMID000000142074, a genome-scale metabolic model of Chlamydophila psittaci (strain ATCC VR-125 / 6BC). It holds 1 reaction.
The model assigns no subsystems; reactions are grouped by the KEGG pathway of their KEGG reaction, so a group may be only a fragment of its pathway. Arrows are two-way because the pipeline did not curate directions.

reaction | equation | compartment | EC | gene rule | PMID
MNXR353_i: acetaldehyde:NAD+ oxidoreductase (CoA-acetylating) | H(+) + NADH(2-) + acetyl-CoA(4-) <-> CoA + acetaldehyde + NAD(+) | intracellular | 1.2.1.10 | - | -